Biosynthesis of secondary metabolites - Helicobacter pylori oki102 (part 1 of 2)
KEGG pathway hpyb01110
Organism: Helicobacter pylori oki102 (Prokaryotes > Bacteria > Campylobacterota > Helicobacter)
The steps and any description are KEGG's general ones. This genome's genes are matched to them by orthology.
Class: Pathway map

Heme biosynthesis, plants and bacteria, glutamate => heme (module M00121, complete in this genome)
(1) L-Glutamate <=> L-Glutamyl-tRNA(Glu). tRNA(Glu) + L-Glutamate + ATP <=> L-Glutamyl-tRNA(Glu) + Diphosphate + AMP (R05578, EC 6.1.1.17). Catalysed by glutamyl-tRNA synthetase: HPOKI102_02570.
(2) L-Glutamyl-tRNA(Glu) <=> (S)-4-Amino-5-oxopentanoate. L-Glutamyl-tRNA(Glu) + NADPH + H+ <=> (S)-4-Amino-5-oxopentanoate + tRNA(Glu) + NADP+ (R04109, EC 1.2.1.70). Catalysed by glutamyl-tRNA reductase: HPOKI102_01500.
(3) (S)-4-Amino-5-oxopentanoate <=> 5-Aminolevulinate. 5-Aminolevulinate <=> (S)-4-Amino-5-oxopentanoate (R02272, EC 5.4.3.8). Catalysed by glutamate-1-semialdehyde 2,1-aminomutase: HPOKI102_01835.
(4) 5-Aminolevulinate <=> Porphobilinogen. 2 5-Aminolevulinate <=> Porphobilinogen + 2 H2O (R00036, EC 4.2.1.24). Catalysed by porphobilinogen synthase: HPOKI102_01120.
(5) Porphobilinogen <=> Hydroxymethylbilane. 4 Porphobilinogen + H2O <=> Hydroxymethylbilane + 4 Ammonia (R00084, EC 2.5.1.61). Catalysed by hydroxymethylbilane synthase: HPOKI102_01490.
(6) Hydroxymethylbilane <=> Uroporphyrinogen III. Hydroxymethylbilane <=> Uroporphyrinogen III + H2O (R03165, EC 4.2.1.75). Catalysed by uroporphyrinogen-III synthase: HPOKI102_06495.
(7) Uroporphyrinogen III <=> Coproporphyrinogen III. Uroporphyrinogen III <=> Coproporphyrinogen III + 4 CO2 (R03197, EC 4.1.1.37). Catalysed by uroporphyrinogen decarboxylase: HPOKI102_03990.
(8) Coproporphyrinogen III <=> Protoporphyrinogen IX. Coproporphyrinogen III + 2 S-Adenosyl-L-methionine <=> Protoporphyrinogen IX + 2 CO2 + 2 L-Methionine + 2 5'-Deoxyadenosine (R06895, EC 1.3.98.3). Catalysed by oxygen-independent coproporphyrinogen III oxidase: HPOKI102_03685.
(9) Protoporphyrinogen IX => Protoporphyrin. Protoporphyrinogen IX + 3 Acceptor <=> Protoporphyrin + 3 Reduced acceptor (R12605, EC 1.3.99.-). Catalysed by protoporphyrinogen IX oxidase: HPOKI102_07500.
(10) Protoporphyrin <=> Heme. Protoporphyrin + Fe2+ <=> Heme + 2 H+ (R00310, EC 4.98.1.1). Catalysed by protoporphyrin/coproporphyrin ferrochelatase: HPOKI102_05655.

Shikimate pathway, phosphoenolpyruvate + erythrose-4P => chorismate (module M00022, complete in this genome)
(1) Phosphoenolpyruvate + D-Erythrose 4-phosphate <=> 2-Dehydro-3-deoxy-D-arabino-heptonate 7-phosphate. Phosphoenolpyruvate + D-Erythrose 4-phosphate + H2O <=> 2-Dehydro-3-deoxy-D-arabino-heptonate 7-phosphate + Orthophosphate (R01826, EC 2.5.1.54). Catalysed by 3-deoxy-7-phosphoheptulonate synthase: HPOKI102_00960.
(2) 2-Dehydro-3-deoxy-D-arabino-heptonate 7-phosphate <=> 3-Dehydroquinate. 2-Dehydro-3-deoxy-D-arabino-heptonate 7-phosphate <=> 3-Dehydroquinate + Orthophosphate (R03083, EC 4.2.3.4). Catalysed by 3-dehydroquinate synthase: HPOKI102_01720.
(3) 3-Dehydroquinate <=> 3-Dehydroshikimate. 3-Dehydroquinate <=> 3-Dehydroshikimate + H2O (R03084, EC 4.2.1.10). Catalysed by 3-dehydroquinate dehydratase II: HPOKI102_02350.
(4) 3-Dehydroshikimate <=> Shikimate. Shikimate + NADP+ <=> 3-Dehydroshikimate + NADPH + H+ (R02413, EC 1.1.1.25). Catalysed by shikimate dehydrogenase: HPOKI102_06630.
(5) Shikimate <=> Shikimate 3-phosphate. ATP + Shikimate <=> ADP + Shikimate 3-phosphate (R02412, EC 2.7.1.71). Catalysed by shikimate kinase: HPOKI102_01085.
(6) Shikimate 3-phosphate <=> 5-O-(1-Carboxyvinyl)-3-phosphoshikimate. Phosphoenolpyruvate + Shikimate 3-phosphate <=> Orthophosphate + 5-O-(1-Carboxyvinyl)-3-phosphoshikimate (R03460, EC 2.5.1.19). Catalysed by 3-phosphoshikimate 1-carboxyvinyltransferase: HPOKI102_05530.
(7) 5-O-(1-Carboxyvinyl)-3-phosphoshikimate <=> Chorismate. 5-O-(1-Carboxyvinyl)-3-phosphoshikimate <=> Chorismate + Orthophosphate (R01714, EC 4.2.3.5). Catalysed by chorismate synthase: HPOKI102_03695.

Tryptophan biosynthesis, chorismate => tryptophan (module M00023, complete in this genome)
(1) Chorismate <=> Anthranilate. Chorismate + Ammonia <=> Anthranilate + Pyruvate + H2O (R00985, EC 4.1.3.27). Catalysed by anthranilate synthase component I: HPOKI102_06795; anthranilate synthase component II: HPOKI102_06790. Alternatively: Chorismate + L-Glutamine <=> Anthranilate + Pyruvate + L-Glutamate (R00986, EC 4.1.3.27). Catalysed by anthranilate synthase component I: HPOKI102_06795; anthranilate synthase component II: HPOKI102_06790.
(2) Anthranilate <=> N-(5-Phospho-D-ribosyl)anthranilate. N-(5-Phospho-D-ribosyl)anthranilate + Diphosphate <=> Anthranilate + 5-Phospho-alpha-D-ribose 1-diphosphate (R01073, EC 2.4.2.18). Catalysed by anthranilate phosphoribosyltransferase: HPOKI102_06785.
(3) N-(5-Phospho-D-ribosyl)anthranilate <=> 1-(2-Carboxyphenylamino)-1-deoxy-D-ribulose 5-phosphate (R03509, EC 5.3.1.24). Catalysed by indole-3-glycerol phosphate synthase / phosphoribosylanthranilate isomerase: HPOKI102_06780.
(4) 1-(2-Carboxyphenylamino)-1-deoxy-D-ribulose 5-phosphate <=> Indoleglycerol phosphate. 1-(2-Carboxyphenylamino)-1-deoxy-D-ribulose 5-phosphate <=> Indoleglycerol phosphate + CO2 + H2O (R03508, EC 4.1.1.48). Catalysed by indole-3-glycerol phosphate synthase: HPOKI102_01685; indole-3-glycerol phosphate synthase / phosphoribosylanthranilate isomerase: HPOKI102_06780.
(5) Indoleglycerol phosphate <=> L-Tryptophan. L-Serine + Indoleglycerol phosphate <=> L-Tryptophan + D-Glyceraldehyde 3-phosphate + H2O (R02722, EC 4.2.1.20). Catalysed by tryptophan synthase alpha chain: HPOKI102_06770; tryptophan synthase beta chain: HPOKI102_06775.

Threonine biosynthesis, aspartate => homoserine => threonine (module M00018, complete in this genome)
(1) L-Aspartate <=> 4-Phospho-L-aspartate. ATP + L-Aspartate <=> ADP + 4-Phospho-L-aspartate (R00480, EC 2.7.2.4). Catalysed by aspartate kinase: HPOKI102_06520.
(2) 4-Phospho-L-aspartate <=> L-Aspartate 4-semialdehyde. L-Aspartate 4-semialdehyde + Orthophosphate + NADP+ <=> 4-Phospho-L-aspartate + NADPH + H+ (R02291, EC 1.2.1.11). Catalysed by aspartate-semialdehyde dehydrogenase: HPOKI102_06275.
(3) L-Aspartate 4-semialdehyde <=> L-Homoserine. L-Homoserine + NAD+ <=> L-Aspartate 4-semialdehyde + NADH + H+ (R01773, EC 1.1.1.3). Catalysed by homoserine dehydrogenase: HPOKI102_02930. Alternatively: L-Homoserine + NADP+ <=> L-Aspartate 4-semialdehyde + NADPH + H+ (R01775, EC 1.1.1.3). Catalysed by homoserine dehydrogenase: HPOKI102_02930.
(4) L-Homoserine <=> O-Phospho-L-homoserine. ATP + L-Homoserine <=> ADP + O-Phospho-L-homoserine (R01771, EC 2.7.1.39). Catalysed by homoserine kinase: HPOKI102_02290.
(5) O-Phospho-L-homoserine <=> L-Threonine. O-Phospho-L-homoserine + H2O <=> L-Threonine + Orthophosphate (R01466, EC 4.2.3.1). Catalysed by threonine synthase: HPOKI102_00780.

Cysteine biosynthesis, serine => cysteine (module M00021, complete in this genome)
(1) L-Serine <=> O-Acetyl-L-serine. L-Serine + Acetyl-CoA <=> O-Acetyl-L-serine + CoA (R00586, EC 2.3.1.30). Catalysed by serine O-acetyltransferase: HPOKI102_06410.
(2) O-Acetyl-L-serine + Hydrogen sulfide <=> L-Cysteine. O-Acetyl-L-serine + Hydrogen sulfide <=> L-Cysteine + Acetate (R00897, EC 2.5.1.47). Catalysed by cysteine synthase: HPOKI102_00835.

Riboflavin biosynthesis, plants and bacteria, GTP => riboflavin/FMN/FAD (module M00125, partly present)
(1) GTP <=> 2,5-Diamino-6-(5-phospho-D-ribosylamino)pyrimidin-4(3H)-one. GTP + 4 H2O <=> Formate + 2,5-Diamino-6-(5-phospho-D-ribosylamino)pyrimidin-4(3H)-one + 2 Orthophosphate (R00425, EC 3.5.4.25). Catalysed by GTP cyclohydrolase II: HPOKI102_03035; 3,4-dihydroxy 2-butanone 4-phosphate synthase / GTP cyclohydrolase II: HPOKI102_03025.
(2) 2,5-Diamino-6-(5-phospho-D-ribosylamino)pyrimidin-4(3H)-one <=> 5-Amino-6-(5'-phosphoribosylamino)uracil. 2,5-Diamino-6-(5-phospho-D-ribosylamino)pyrimidin-4(3H)-one + H2O <=> 5-Amino-6-(5'-phosphoribosylamino)uracil + Ammonia (R03459, EC 3.5.4.26). Catalysed by diaminohydroxyphosphoribosylaminopyrimidine deaminase / 5-amino-6-(5-phosphoribosylamino)uracil reductase: HPOKI102_07605.
(3) 5-Amino-6-(5'-phosphoribosylamino)uracil <=> 5-Amino-6-(5'-phospho-D-ribitylamino)uracil. 5-Amino-6-(5'-phospho-D-ribitylamino)uracil + NADP+ <=> 5-Amino-6-(5'-phosphoribosylamino)uracil + NADPH + H+ (R03458, EC 1.1.1.193). Catalysed by diaminohydroxyphosphoribosylaminopyrimidine deaminase / 5-amino-6-(5-phosphoribosylamino)uracil reductase: HPOKI102_07605.
(4) 5-Amino-6-(5'-phospho-D-ribitylamino)uracil <=> 5-Amino-6-(1-D-ribitylamino)uracil. Reaction R07280. No gene is listed for this step.
(5) New starting compound: D-Ribulose 5-phosphate <=> L-3,4-Dihydroxybutan-2-one 4-phosphate. D-Ribulose 5-phosphate <=> L-3,4-Dihydroxybutan-2-one 4-phosphate + Formate (R07281, EC 4.1.99.12). Catalysed by 3,4-dihydroxy 2-butanone 4-phosphate synthase / GTP cyclohydrolase II: HPOKI102_03025.
(6) 5-Amino-6-(1-D-ribitylamino)uracil + L-3,4-Dihydroxybutan-2-one 4-phosphate <=> 6,7-Dimethyl-8-(D-ribityl)lumazine. 5-Amino-6-(1-D-ribitylamino)uracil + L-3,4-Dihydroxybutan-2-one 4-phosphate <=> 6,7-Dimethyl-8-(D-ribityl)lumazine + 2 H2O + Orthophosphate (R04457, EC 2.5.1.78). Catalysed by 6,7-dimethyl-8-ribityllumazine synthase: ribH (HPOKI102_00010).
(7) 6,7-Dimethyl-8-(D-ribityl)lumazine <=> Riboflavin. 2 6,7-Dimethyl-8-(D-ribityl)lumazine <=> Riboflavin + 5-Amino-6-(1-D-ribitylamino)uracil (R00066, EC 2.5.1.9). Catalysed by riboflavin synthase: HPOKI102_08080.
(8) Riboflavin <=> FMN. ATP + Riboflavin <=> ADP + FMN (R00549, EC 2.7.1.26). Catalysed by riboflavin kinase / FMN adenylyltransferase: HPOKI102_02100.
(9) FMN <=> FAD. ATP + FMN <=> Diphosphate + FAD (R00161, EC 2.7.7.2). Catalysed by riboflavin kinase / FMN adenylyltransferase: HPOKI102_02100.

C5 isoprenoid biosynthesis, non-mevalonate pathway (module M00096, partly present)
(1) D-Glyceraldehyde 3-phosphate + Pyruvate <=> 1-Deoxy-D-xylulose 5-phosphate. Pyruvate + D-Glyceraldehyde 3-phosphate <=> 1-Deoxy-D-xylulose 5-phosphate + CO2 (R05636, EC 2.2.1.7). Catalysed by 1-deoxy-D-xylulose-5-phosphate synthase: HPOKI102_02050.
(2) 1-Deoxy-D-xylulose 5-phosphate <=> 2-C-Methyl-D-erythritol 4-phosphate. 2-C-Methyl-D-erythritol 4-phosphate + NADP+ <=> 1-Deoxy-D-xylulose 5-phosphate + NADPH + H+ (R05688, EC 1.1.1.267). Catalysed by 1-deoxy-D-xylulose-5-phosphate reductoisomerase: HPOKI102_01390.
(3) 2-C-Methyl-D-erythritol 4-phosphate <=> 4-(Cytidine 5'-diphospho)-2-C-methyl-D-erythritol. 2-C-Methyl-D-erythritol 4-phosphate + CTP <=> 4-(Cytidine 5'-diphospho)-2-C-methyl-D-erythritol + Diphosphate (R05633, EC 2.7.7.60). Catalysed by 2-C-methyl-D-erythritol 4-phosphate cytidylyltransferase / 2-C-methyl-D-erythritol 2,4-cyclodiphosphate synthase: HPOKI102_02445.
(4) 4-(Cytidine 5'-diphospho)-2-C-methyl-D-erythritol <=> 2-Phospho-4-(cytidine 5'-diphospho)-2-C-methyl-D-erythritol. 4-(Cytidine 5'-diphospho)-2-C-methyl-D-erythritol + ATP <=> 2-Phospho-4-(cytidine 5'-diphospho)-2-C-methyl-D-erythritol + ADP (R05634, EC 2.7.1.148). Catalysed by 4-diphosphocytidyl-2-C-methyl-D-erythritol kinase: HPOKI102_07285.
(5) 2-Phospho-4-(cytidine 5'-diphospho)-2-C-methyl-D-erythritol <=> 2-C-Methyl-D-erythritol 2,4-cyclodiphosphate. 2-Phospho-4-(cytidine 5'-diphospho)-2-C-methyl-D-erythritol <=> 2-C-Methyl-D-erythritol 2,4-cyclodiphosphate + CMP (R05637, EC 4.6.1.12). Catalysed by 2-C-methyl-D-erythritol 4-phosphate cytidylyltransferase / 2-C-methyl-D-erythritol 2,4-cyclodiphosphate synthase: HPOKI102_02445.
(6) 2-C-Methyl-D-erythritol 2,4-cyclodiphosphate <=> 1-Hydroxy-2-methyl-2-butenyl 4-diphosphate. 2-C-Methyl-D-erythritol 2,4-cyclodiphosphate + 2 Reduced ferredoxin <=> 1-Hydroxy-2-methyl-2-butenyl 4-diphosphate + H2O + 2 Oxidized ferredoxin (R08689, EC 1.17.7.1). Catalysed by (E)-4-hydroxy-3-methylbut-2-enyl-diphosphate synthase: HPOKI102_03890. Alternatively: 1-Hydroxy-2-methyl-2-butenyl 4-diphosphate + H2O + Oxidized flavodoxin <=> 2-C-Methyl-D-erythritol 2,4-cyclodiphosphate + Reduced flavodoxin (R10859, EC 1.17.7.3). Catalysed by (E)-4-hydroxy-3-methylbut-2-enyl-diphosphate synthase: HPOKI102_03890.
(7) 1-Hydroxy-2-methyl-2-butenyl 4-diphosphate <=> Isopentenyl diphosphate. 1-Hydroxy-2-methyl-2-butenyl 4-diphosphate + 2 Reduced ferredoxin + 2 H+ <=> Isopentenyl diphosphate + 2 Oxidized ferredoxin + H2O (R05884, EC 1.17.7.4). Catalysed by 4-hydroxy-3-methylbut-2-en-1-yl diphosphate reductase: HPOKI102_05535.
(8) Isopentenyl diphosphate <=> Dimethylallyl diphosphate. Reaction R01123. No gene is listed for this step.

Lysine biosynthesis, DAP aminotransferase pathway, aspartate => lysine (module M00527, partly present)
(1) L-Aspartate <=> 4-Phospho-L-aspartate. Reaction R00480 (HPOKI102_06520), as in step 1 of module M00018.
(2) 4-Phospho-L-aspartate <=> L-Aspartate 4-semialdehyde. Reaction R02291 (HPOKI102_06275), as in step 2 of module M00018.
(3) L-Aspartate 4-semialdehyde <=> (2S,4S)-4-Hydroxy-2,3,4,5-tetrahydrodipicolinate. L-Aspartate 4-semialdehyde + Pyruvate <=> (2S,4S)-4-Hydroxy-2,3,4,5-tetrahydrodipicolinate + H2O (R10147, EC 4.3.3.7). Catalysed by 4-hydroxy-tetrahydrodipicolinate synthase: HPOKI102_02475.
(4) (2S,4S)-4-Hydroxy-2,3,4,5-tetrahydrodipicolinate <=> 2,3,4,5-Tetrahydrodipicolinate. 2,3,4,5-Tetrahydrodipicolinate + NAD+ + H2O <=> (2S,4S)-4-Hydroxy-2,3,4,5-tetrahydrodipicolinate + NADH + H+ (R04198, EC 1.17.1.8). Catalysed by 4-hydroxy-tetrahydrodipicolinate reductase: HPOKI102_04480. Alternatively: 2,3,4,5-Tetrahydrodipicolinate + NADP+ + H2O <=> (2S,4S)-4-Hydroxy-2,3,4,5-tetrahydrodipicolinate + NADPH + H+ (R04199, EC 1.17.1.8). Catalysed by 4-hydroxy-tetrahydrodipicolinate reductase: HPOKI102_04480.
(5) 2,3,4,5-Tetrahydrodipicolinate <=> LL-2,6-Diaminoheptanedioate. Reaction R07613. No gene is listed for this step.
(6) LL-2,6-Diaminoheptanedioate <=> meso-2,6-Diaminoheptanedioate (R02735, EC 5.1.1.7). Catalysed by diaminopimelate epimerase: HPOKI102_04185.
(7) meso-2,6-Diaminoheptanedioate <=> L-Lysine. meso-2,6-Diaminoheptanedioate <=> L-Lysine + CO2 (R00451, EC 4.1.1.20). Catalysed by diaminopimelate decarboxylase: HPOKI102_01755.

Pantothenate biosynthesis, valine/L-aspartate => pantothenate (module M00119, partly present)
(1) L-Valine <=> 3-Methyl-2-oxobutanoic acid. L-Valine + 2-Oxoglutarate <=> 3-Methyl-2-oxobutanoic acid + L-Glutamate (R01214, EC 2.6.1.42). Catalysed by branched-chain amino acid aminotransferase: HPOKI102_07420.
(2) 3-Methyl-2-oxobutanoic acid <=> 2-Dehydropantoate. 5,10-Methylenetetrahydrofolate + 3-Methyl-2-oxobutanoic acid + H2O <=> Tetrahydrofolate + 2-Dehydropantoate (R01226, EC 2.1.2.11). Catalysed by 3-methyl-2-oxobutanoate hydroxymethyltransferase: HPOKI102_02250.
(3) 2-Dehydropantoate <=> (R)-Pantoate. Reaction R02472. No gene is listed for this step.
(4) New starting compound: L-Aspartate <=> beta-Alanine. L-Aspartate <=> beta-Alanine + CO2 (R00489, EC 4.1.1.11). Catalysed by aspartate 1-decarboxylase: HPOKI102_00195.
(5) (R)-Pantoate + beta-Alanine <=> Pantothenate. ATP + (R)-Pantoate + beta-Alanine <=> AMP + Diphosphate + Pantothenate (R02473, EC 6.3.2.1). Catalysed by pantoate--beta-alanine ligase: HPOKI102_00030.

C10-C20 isoprenoid biosynthesis, bacteria (module M00364, partly present)
(1) Dimethylallyl diphosphate + Isopentenyl diphosphate <=> Geranyl diphosphate. Dimethylallyl diphosphate + Isopentenyl diphosphate <=> Diphosphate + Geranyl diphosphate (R01658, EC 2.5.1.1). Catalysed by farnesyl diphosphate synthase: HPOKI102_04855.
(2) Geranyl diphosphate + Isopentenyl diphosphate <=> trans,trans-Farnesyl diphosphate. Geranyl diphosphate + Isopentenyl diphosphate <=> Diphosphate + trans,trans-Farnesyl diphosphate (R02003, EC 2.5.1.10). Catalysed by farnesyl diphosphate synthase: HPOKI102_04855.
(3) trans,trans-Farnesyl diphosphate + Isopentenyl diphosphate <=> Geranylgeranyl diphosphate. Reaction R02061. No gene is listed for this step.

Further reactions
* Acetyl-CoA <=> Acetoacetyl-CoA. 2 Acetyl-CoA <=> CoA + Acetoacetyl-CoA (R00238, EC 2.3.1.9). Catalysed by acetyl-CoA C-acetyltransferase: HPOKI102_03580.
* trans-Anhydromevalonate 5-phosphate <=> Isopentenyl phosphate. trans-Anhydromevalonate 5-phosphate <=> Isopentenyl phosphate + CO2 (R12895, EC 4.1.1.126). Catalysed by flavin prenyltransferase: HPOKI102_07460.
* (S)-3-Methyl-2-oxopentanoic acid <=> L-Isoleucine. L-Isoleucine + 2-Oxoglutarate <=> (S)-3-Methyl-2-oxopentanoic acid + L-Glutamate (R02199, EC 2.6.1.42). Catalysed by branched-chain amino acid aminotransferase: HPOKI102_07420.
* Glycolate + Oxygen <=> Glyoxylate + Hydrogen peroxide (R00475, EC 1.1.3.15). Catalysed by glycolate dehydrogenase FAD-linked subunit: HPOKI102_04485.
* Hydrogen peroxide <=> Oxygen. 2 Hydrogen peroxide <=> Oxygen + 2 H2O (R00009, EC 1.11.1.6). Catalysed by catalase: HPOKI102_02620, HPOKI102_02660.
* Glycine <=> L-Serine. 5,10-Methylenetetrahydrofolate + Glycine + H2O <=> Tetrahydrofolate + L-Serine (R00945, EC 2.1.2.1). Catalysed by glycine hydroxymethyltransferase: HPOKI102_01225.
* Demethylmenaquinol <=> Menaquinol. Demethylmenaquinol + S-Adenosyl-L-methionine <=> Menaquinol + S-Adenosyl-L-homocysteine (R09736, EC 2.1.1.163). Catalysed by demethylmenaquinone methyltransferase / 2-methoxy-6-polyprenyl-1,4-benzoquinol methylase: HPOKI102_07495.
* 4-Hydroxybenzoate + all-trans-Polyprenyl diphosphate <=> 4-Hydroxy-3-polyprenylbenzoate. all-trans-Polyprenyl diphosphate + 4-Hydroxybenzoate <=> 4-Hydroxy-3-polyprenylbenzoate + Diphosphate (R05000, EC 2.5.1.39). Catalysed by 4-hydroxybenzoate polyprenyltransferase: HPOKI102_00460.
* 4-Hydroxy-3-polyprenylbenzoate <=> 2-Polyprenylphenol. 2-Polyprenylphenol + CO2 <=> 4-Hydroxy-3-polyprenylbenzoate (R04985, EC 4.1.1.98). Catalysed by 4-hydroxy-3-polyprenylbenzoate decarboxylase: HPOKI102_05555; flavin prenyltransferase: HPOKI102_07460.
* 2-Methoxy-6-all-trans-polyprenyl-1,4-benzoquinol <=> 5-Methoxy-2-methyl-3-(all-trans-polyprenyl)benzene-1,4-diol. S-Adenosyl-L-methionine + 2-Methoxy-6-all-trans-polyprenyl-1,4-benzoquinol <=> S-Adenosyl-L-homocysteine + 5-Methoxy-2-methyl-3-(all-trans-polyprenyl)benzene-1,4-diol (R09737, EC 2.1.1.201). Catalysed by demethylmenaquinone methyltransferase / 2-methoxy-6-polyprenyl-1,4-benzoquinol methylase: HPOKI102_07495.
* D-Mannose 6-phosphate <=> D-Mannose 1-phosphate (R01818, EC 5.4.2.8). Catalysed by phosphomannomutase / phosphoglucomutase: HPOKI102_06760.
* D-Mannose 1-phosphate <=> GDP-mannose. GTP + D-Mannose 1-phosphate <=> Diphosphate + GDP-mannose (R00885, EC 2.7.7.13). Catalysed by mannose-1-phosphate guanylyltransferase: HPOKI102_00235.
* Anthraniloyl-CoA <=> 2-Methylquinolin-4-ol. Anthraniloyl-CoA + 2 Malonyl-CoA <=> 2-Methylquinolin-4-ol + 3 CO2 + 3 CoA (R12049, EC 2.3.1.-). Catalysed by acyl carrier protein: HPOKI102_04215.
* Indoleglycerol phosphate <=> Indole. Indoleglycerol phosphate <=> Indole + D-Glyceraldehyde 3-phosphate (R02340, EC 4.2.1.20). Catalysed by tryptophan synthase alpha chain: HPOKI102_06770; tryptophan synthase beta chain: HPOKI102_06775.
* L-Methionine <=> S-Adenosyl-L-methionine. Orthophosphate + Diphosphate + S-Adenosyl-L-methionine <=> ATP + L-Methionine + H2O (R00177, EC 2.5.1.6). Catalysed by S-adenosylmethionine synthetase: HPOKI102_01280.
* Acetyl-CoA + Oxaloacetate <=> Citrate. Citrate + CoA <=> Acetyl-CoA + H2O + Oxaloacetate (R00351, EC 2.3.3.1). Catalysed by citrate synthase: gltA (HPOKI102_00155).
* Citrate <=> cis-Aconitate. Citrate <=> cis-Aconitate + H2O (R01325, EC 4.2.1.3). Catalysed by aconitate hydratase 2 / 2-methylisocitrate dehydratase: HPOKI102_03145.
* cis-Aconitate <=> Isocitrate. Isocitrate <=> cis-Aconitate + H2O (R01900, EC 4.2.1.3). Catalysed by aconitate hydratase 2 / 2-methylisocitrate dehydratase: HPOKI102_03145.
* Ammonia <=> L-Glutamine. ATP + L-Glutamate + Ammonia <=> ADP + Orthophosphate + L-Glutamine (R00253, EC 6.3.1.2). Catalysed by glutamine synthetase: glnA (HPOKI102_04465).
* L-Glutamine <=> Carbamoyl phosphate. 2 ATP + L-Glutamine + HCO3- + H2O <=> 2 ADP + Orthophosphate + L-Glutamate + Carbamoyl phosphate (R00575, EC 6.3.5.5). Catalysed by carbamoyl-phosphate synthase large subunit: HPOKI102_04805; carbamoyl-phosphate synthase small subunit: HPOKI102_06560.
* Chorismate <=> Prephenate (R01715, EC 5.4.99.5). Catalysed by chorismate mutase: HPOKI102_01760.
* Phenylpyruvate <=> L-Phenylalanine. L-Phenylalanine + 2-Oxoglutarate <=> Phenylpyruvate + L-Glutamate (R00694, EC 2.6.1.1). Catalysed by aspartate aminotransferase: HPOKI102_03655.
* trans,trans-Farnesyl diphosphate <=> di-trans,poly-cis-Undecaprenyl diphosphate. trans,trans-Farnesyl diphosphate + 8 Isopentenyl diphosphate <=> di-trans,poly-cis-Undecaprenyl diphosphate + 8 Diphosphate (R06447, EC 2.5.1.31). Catalysed by undecaprenyl diphosphate synthase: HPOKI102_06480.
* trans,trans-Farnesyl diphosphate <=> all-trans-Octaprenyl diphosphate. trans,trans-Farnesyl diphosphate + 5 Isopentenyl diphosphate <=> all-trans-Octaprenyl diphosphate + 5 Diphosphate (R09248, EC 2.5.1.90). Catalysed by octaprenyl-diphosphate synthase: HPOKI102_01505.
* Acyl-carrier protein + Malonyl-CoA <=> Malonyl-[acyl-carrier protein]. Malonyl-CoA + Acyl-carrier protein <=> CoA + Malonyl-[acyl-carrier protein] (R01626, EC 2.3.1.39). Catalysed by [acyl-carrier-protein] S-malonyltransferase: HPOKI102_00735.
* Acetyl-CoA <=> Malonyl-CoA. ATP + Acetyl-CoA + HCO3- <=> ADP + Orthophosphate + Malonyl-CoA (R00742, EC 6.4.1.2). Catalysed by acetyl-CoA carboxylase carboxyl transferase subunit alpha: HPOKI102_04225; acetyl-CoA carboxylase carboxyl transferase subunit beta: HPOKI102_04975; acetyl-CoA carboxylase biotin carboxyl carrier protein: HPOKI102_05680.
